One subsystem of AGORA2 Yersinia pseudotuberculosis IP 32953, a genome-scale metabolic model of Yersinia pseudotuberculosis IP 32953, version 2.01: 16 reactions and 17 genes.

reaction | equation | compartment | EC | gene rule | PMID
1-Phosphatidyl-1D-Myo-Inositol-3, 4-Bisphosphate 4-Phosphohydrolase | H2O + 1-phosphatidyl-1D-myo-inositol 3,4-bisphosphate(5-) → 1-phosphatidyl-1D-myo-inositol 3-phosphate(3-) + phosphate | cytosol | 3.1.3.66 | BZ17_RS11320 | -
Phosphatidylinositol-3, 4, 5-Trisphosphate 3-Phosphatase | H2O + 1-phosphatidyl-1D-myo-inositol 3,4-bisphosphate(5-) → 1-phosphatidyl-1D-myo-inositol 4-phosphate(3-) + phosphate | cytosol | 3.1.3.67 | hxpB [WP_002220277.1] | -
ATP:1-phosphatidyl-1D-myo-inositol-4-phosphate 5-phosphotransferase | ATP + 1-phosphatidyl-1D-myo-inositol 4-phosphate(3-) ⇌ ADP + H+ + phosphatidylinositol 4,5-bisphosphate | cytosol | - | aroK [WP_002208899.1] or aroL [WP_011191851.1] | -
Inositol-1, 3-Bisphosphate 3-Phosphatase | H2O + 1D-myo-Inositol 1,3-bisphosphate → 1D-myo-inositol 1-phosphate(2-) + phosphate | cytosol | 3.1.3.64 | hxpB [WP_002220277.1] | -
Myo-Inositol 1-Phosphatase | H2O + 1D-myo-inositol 1-phosphate(2-) → myo-inositol + phosphate | cytosol | 3.1.3.25 | BZ17_RS19770 | -
inositol 2 dehydrogenase | myo-inositol + NAD+ → 2-Inosose + H+ + NADH | cytosol | 1.1.1.18 | WP_011191922.1 or iolG [WP_011191920.1] | -
2-Inosose dehydratase | 2-Inosose → D-2,3-Diketo 4-deoxy-epi-inositol + H2O | cytosol | 4.2.1.44 | BZ17_RS07945 | -
D-2,3-Diketo 4-deoxy-epi-inositol dehydratase | D-2,3-Diketo 4-deoxy-epi-inositol + H2O → 2-deoxy-5-keto-D-gluconic acid + H+ | cytosol | 3.7.1 | BZ17_RS07980 | -
5-deoxy-glucuronate isomerase (EC 5.3.1.-) | 5-Deoxy glucuronic acid ⇌ 2-deoxy-5-keto-D-gluconic acid | cytosol | 5.3.1.30 | BZ17_RS07940 or iolB [WP_011191925.1] | -
2-Deoxy-5-Keto-D-gluconate kinase | ATP + 2-deoxy-5-keto-D-gluconic acid → ADP + 6-phosphonato-5-dehydro-2-deoxy-D-gluconate(3-) + H+ | cytosol | 2.7.1.92 | (BZ17_RS07940 or iolB [WP_011191925.1]) and BZ17_RS07950 | -
D-2,3-Dikety 4-deoxy-epi-inisitol dehydratase | D-2,3-Diketo 4-deoxy-epi-inositol + H2O → 5-Deoxy glucuronic acid + H+ | cytosol | 3.7.1.22 | BZ17_RS07980 | -
Inositol-1, 4, 5-Trisphosphate 3-Kinase | ATP + 1D-myo-inositol 1,4,5-trisphosphate(6-) → ADP + H+ + 1D-myo-inositol 1,3,4,5-tetrakisphosphate(8-) | cytosol | - | BZ17_RS06055 or lpxK [WP_002211319.1] | -
Inositol-3, 4-Bisphosphate 4-Phosphatase | H2O + 1D-myo-Inositol 3,4-bisphosphate → 1D-myo-inositol 3-phosphate(2-) + phosphate | cytosol | 3.1.3.66 | BZ17_RS11320 | -
Myo-Inositol 3-Phosphatase | H2O + 1D-myo-inositol 3-phosphate(2-) → myo-inositol + phosphate | cytosol | 3.1.3.25 | BZ17_RS19770 | -
Myo-Inositol 4-Phosphatase | H2O + 1D-myo-inositol 4-phosphate(2-) → myo-inositol + phosphate | cytosol | 3.1.3.25 | BZ17_RS19770 | -
myo-Inositol-hexakisphosphate 6-phosphohydrolase | H2O + myo-inositol hexakisphosphate(12-) ⇌ myo-inositol 1,3,4,5,6-pentakisphosphate(10-) + phosphate | cytosol | - | BZ17_RS10575 or BZ17_RS06455 or serB [WP_002209219.1] | -

Genes: BZ17_RS07945, BZ17_RS07940, iolB, BZ17_RS07950, BZ17_RS07980, BZ17_RS11320, hxpB, WP_011191922.1, iolG, BZ17_RS06055, lpxK, BZ17_RS19770, BZ17_RS10575, BZ17_RS06455, serB, aroK, aroL

Subsystem: Inositol phosphate metabolism